Cardiolipin Biosynthesis CL(14:0/18:2(9Z,12Z)/16:1(9Z)/18:2(9Z,12Z)) (SMP0201129)

Organism: Homo sapiens
Category: Metabolic

Summary
Cardiolipin (CL) is an important component of the inner mitochondrial membrane where it constitutes about 20% of the total lipid composition. It is essential for the optimal function of numerous enzymes that are involved in mitochondrial energy metabolism (Wikipedia). Cardiolipin biosynthesis occurs mainly in the mitochondria, but there also exists an alternative synthesis route for CDP-diacylglycerol that takes place in the endoplasmic reticulum. This second route may supplement this pathway. All membrane-localized enzymes are coloured dark green in the image. First, dihydroxyacetone phosphate (or glycerone phosphate) from glycolysis is used by the cytosolic enzyme glycerol-3-phosphate dehydrogenase [NAD(+)] to synthesize sn-glycerol 3-phosphate. Second, the mitochondrial outer membrane enzyme glycerol-3-phosphate acyltransferase esterifies an acyl-group to the sn-1 position of sn-glycerol 3-phosphate to form 1-acyl-sn-glycerol 3-phosphate (lysophosphatidic acid or LPA). Third, the enzyme 1-acyl-sn-glycerol-3-phosphate acyltransferase converts LPA into phosphatidic acid (PA or 1,2-diacyl-sn-glycerol 3-phosphate) by esterifying an acyl-group to the sn-2 position of the glycerol backbone. PA is then transferred to the inner mitochondrial membrane to continue cardiolipin synthesis. Fourth, magnesium-dependent phosphatidate cytidylyltransferase catalyzes the conversion of PA into CDP-diacylglycerol. Fifth, CDP-diacylglycerol--glycerol-3-phosphate 3-phosphatidyltransferase synthesizes phosphatidylglycerophosphate (PGP). Sixth, phosphatidylglycerophosphatase and protein-tyrosine phosphatase dephosphorylates PGP to form phosphatidylglycerol (PG). Last, cardiolipin synthase catalyzes the synthesis of cardiolipin by transferring a phosphatidyl group from a second CDP-diacylglycerol to PG. It requires a divalent metal cation cofactor.

Reactions among these elements
1. Dihydroxyacetone phosphate + NADH => Glycerol 3-phosphate + NAD; catalyst: Glycerol-3-phosphate dehydrogenase [NAD(+)], cytoplasmic (GPD1)
2. CDP-DG(14:0/18:2(9Z,12Z)) + Glycerol 3-phosphate => PGP(14:0/18:2(9Z,12Z)) + Cytidine monophosphate; catalyst: CDP-diacylglycerol--glycerol-3-phosphate 3-phosphatidyltransferase, mitochondrial
3. Tetradecanoyl-CoA  + Glycerol 3-phosphate => Coenzyme A + LysoPA(14:0/0:0); catalyst: Glycerol-3-phosphate acyltransferase (GPAM), glycerol-3-phosphate acyltransferase
4. LysoPA(14:0/0:0) + Linoleoyl-CoA => Coenzyme A + PA(14:0/18:2(9Z,12Z)); catalyst: 1-Acyl-sn-glycerol-3-phosphate acyltransferase epsilon

Proteins
Glycerol-3-phosphate dehydrogenase [NAD(+)], cytoplasmic (GPD1, P21695); 1-Acyl-sn-glycerol-3-phosphate acyltransferase epsilon (AGPAT5, Q9NUQ2); Phosphatidate cytidylyltransferase 2 (CDS2, O95674); CDP-diacylglycerol--glycerol-3-phosphate 3-phosphatidyltransferase, mitochondrial (PGS1, Q32NB8); Phosphatidylglycerophosphatase and protein-tyrosine phosphatase 1 (PTPMT1, Q8WUK0); Cardiolipin synthase (CRLS1, Q9UJA2); Glycerol-3-phosphate acyltransferase

Genes in the diagram
GPAM

Metabolites
CDP-DG(14:0/18:2(9Z,12Z)); CDP-DG(16:1(9Z)/18:2(9Z,12Z)); Coenzyme A; Cytidine monophosphate; Cytidine triphosphate; Dihydroxyacetone phosphate; Glycerol 3-phosphate; Hydrogen Ion; Linoleoyl-CoA; LysoPA(14:0/0:0); NAD; NADH; PA(14:0/18:2(9Z,12Z)); PG(16:0/16:0); PGP(14:0/18:2(9Z,12Z)); Phosphate; Pyrophosphate; Tetradecanoyl-CoA ; Water

References
PMID 16678169, PMID 21173190, PMID 22409430, PMID 18238778, PMID 24549054, PMID 7772607, PMID 14702039, PMID 17974005